623.0 (lanl/friendlyNets): Tyrosine metabolism
Organism: Shigella flexneri
7 reactions and 6 genes.
The model file names no subsystems; reactions are grouped by the subsystem or pathway that their identifiers have in BiGG, VMH, KEGG or MetaCyc, so a group may be only a fragment of its pathway.

reaction | equation | compartment | EC | gene rule | PMID
rxn01203 | 2,4-Dihydroxyhept-2-enedioate → 4-Oxobutanoate + Pyruvate | cytosol | 4.1.2.- | QKW72896.1 | -
3,4-Dihydroxyphenylacetate:oxygen 2,3-oxidoreductase (decyclizing) | Homoprotocatechuate + O2 → 5-Carboxymethyl-2-hydroxymuconic semialdehyde + H+ | cytosol | 1.13.11.15 | QKW72892.1 | -
5-carboxymethyl-2-hydroxymuconic-semialdehyde:NAD+ oxidoreductase | H2O + NAD + 5-Carboxymethyl-2-hydroxymuconic semialdehyde → NADH + 2 H+ + 5-Carboxymethyl-2-hydroxymuconate | cytosol | 1.1.1.312, 1.2.1.45, 1.2.1.60 | QKW72891.1 | -
5-Carboxymethyl-2-hydroxymuconate delta2,delta4-2-oxo,delta3-isomerase | 5-Carboxymethyl-2-hydroxymuconate ⇌ 5-Carboxy-2-oxohept-3-enedioate | cytosol | 5.3.3.10 | QKW72893.1 | -
5-Oxopent-3-ene-1,2,5-tricarboxylate carboxy-lyase | H+ + 5-Carboxy-2-oxohept-3-enedioate → CO2 + 2-Hydroxyhepta-2,4-dienedioate | cytosol | 4.1.1.68 | QKW72890.1 or QKW72890.1 | -
rxn02885 | 2-Hydroxyhepta-2,4-dienedioate → 2-Oxohept-3-enedioate | cytosol | 5.3.2.M1, 5.3.3.- | QKW72890.1 | -
rxn02883 | 2,4-Dihydroxyhept-2-enedioate → H2O + 2-Oxohept-3-enedioate | cytosol | 4.2.1.- | QKW72894.1 | -